A KEGG organism pathway
Organism: Methanobacterium sp. ERen5 (Prokaryotes > Archaea > Methanobacteriota > Methanobacterium)
The steps and any description are KEGG's general ones. This genome's genes are matched to them by orthology.

[Reactions]
  UDP-alpha-D-galactose <=> UDP-glucose. UDP-glucose <=> UDP-alpha-D-galactose (R00291, EC 5.1.3.2). Catalysed by UDP-glucose 4-epimerase: galE (NKF70_09605).
  D-Glucose 1-phosphate <=> UDP-glucose. UTP + D-Glucose 1-phosphate <=> Diphosphate + UDP-glucose (R00289, EC 2.7.7.9). Catalysed by UTP--glucose-1-phosphate uridylyltransferase: galU (NKF70_09600).

This pathway is Galactose metabolism - Methanobacterium sp. ERen5.
KEGG pathway meer00052
Class: Metabolism > Carbohydrate metabolism
